dermatan sulfate biosynthesis in an organism or community that the file does not name
Subsystem of Mergem of draft translated to metanetx (mergem v1.1.0) (natJimenez/eukaryo_methods), a genome-scale metabolic model of an organism or community that the file does not name. It holds 3 reactions and 5 genes.
The model file names no subsystems; reactions are grouped by the subsystem or pathway that their identifiers have in BiGG, VMH, KEGG or MetaCyc, so a group may be only a fragment of its pathway.

1. chondroitin-glucuronate 5-epimerase (MNXR115777)
   a [chondroitin] containing β-D-glucuronate -> a [dermatan] containing α-L-iduronate  (cytosol)
   Genes: gp_EGV__NINE____THREE____EIGHT____FOUR____NINE______FOUR____SIX______ONE__ or gp_EGV__NINE____NINE____SEVEN____EIGHT____THREE______FOUR____SIX______ONE__

2. dermatan 4-sulfotransferase (MNXR115775~)
   [dermatan] containing N-acetyl-D-galactosamine + 3'-phosphoadenylyl-sulfate -> adenosine 3',5'-bisphosphate + [dermatan sulfate] containing 4-O-sulfo-N-acetyl-D-galactosamine + H+  (cytosol)
   Genes: gp_EGW__ZERO____NINE____THREE____ONE____NINE______FOUR____SIX______ONE__

3. [dermatan]-N-acetylgalactosamine 4-sulfate 6-O-sulfotransferase (MNXR122090)
   [dermatan sulfate] containing 4-O-sulfo-N-acetyl-D-galactosamine + 3'-phosphoadenylyl-sulfate -> [dermatan sulfate] containing 4,6-di-O-sulfo-N-acetyl-D-galactosamine + adenosine 3',5'-bisphosphate + H+  (cytosol)
   Genes: gp_EGW__ONE____ONE____FOUR____THREE____TWO______FOUR____SIX______ONE__ or gp_EGW__ZERO____NINE____SIX____EIGHT____NINE______FOUR____SIX______ONE__